One subsystem of Path2Models BMID000000141334, a genome-scale metabolic model of Fusobacterium nucleatum subsp. nucleatum (strain ATCC 25586 / CIP 101130 / JCM 8532 / LMG 13131): 29 reactions and 28 genes.
The model assigns no subsystems; reactions are grouped by the KEGG pathway of their KEGG reaction, so a group may be only a fragment of its pathway. Arrows are two-way because the pipeline did not curate directions.

1. Protein-N(pai)-phosphohistidine:sugar N(pai)-phosphotransferase, EC 2.7.1.69
   2 H(+) + D-mannopyranose 6-phosphate(2-) + Protein histidine <=> D-mannopyranose + Protein N(pi)-phospho-L-histidine  (intracellular)
   Genes: FN0629 or FN0630 or FN0631 or FN0632

2. Protein-N(pai)-phosphohistidine:sugar N(pai)-phosphotransferase, EC 2.7.1.69
   2 H(+) + alpha-D-glucose 6-phosphate(2-) + Protein histidine <=> D-glucopyranose + Protein N(pi)-phospho-L-histidine  (intracellular)
   Genes: FN0915

3. Protein-N(pai)-phosphohistidine:sugar N(pai)-phosphotransferase, EC 2.7.1.69
   2 H(+) + N-acetyl-beta-muramate 6-phosphate + Protein histidine <=> N-acetylmuramate + Protein N(pi)-phospho-L-histidine  (intracellular)
   Genes: FN0915

4. Protein-N(pai)-phosphohistidine:sugar N(pai)-phosphotransferase, EC 2.7.1.69
   2 H(+) + N-acetyl-D-glucosamine 6-phosphate + Protein histidine <=> N-acetyl-D-glucosamine + Protein N(pi)-phospho-L-histidine  (intracellular)
   Genes: FN1547

5. ATP:D-mannose 6-phosphotransferase, EC 2.7.1.1, 2.7.1.7
   H(+) + D-mannopyranose 6-phosphate(2-) + ADP <=> D-mannopyranose + ATP  (intracellular)
   Genes: FN0629 or FN0630 or FN0631 or FN0632

6. UDP-glucose 4-epimerase, EC 5.1.3.2
   UDP-D-glucose(2-) <=> UDP-alpha-D-galactose  (intracellular)
   Genes: FN0378 or FN1694 or FN2109

7. UDP-glucose:alpha-D-galactose-1-phosphate uridylyltransferase, EC 2.7.7.12
   alpha-D-galactose 1-phosphate(2-) + UDP-D-glucose(2-) <=> alpha-D-glucose 1-phosphate(2-) + UDP-alpha-D-galactose  (intracellular)
   Genes: FN2108

8. alpha-D-Glucose 1-phosphate 1,6-phosphomutase, EC 5.4.2.10, 5.4.2.2, 5.4.2.5, 5.4.2.6, 5.4.2.8
   alpha-D-glucose 6-phosphate(2-) <=> alpha-D-glucose 1-phosphate(2-)  (intracellular)
   Genes: FN0559

9. UTP:alpha-D-glucose-1-phosphate uridylyltransferase, EC 2.7.7.9
   H(+) + diphosphate(3-) + UDP-D-glucose(2-) <=> H(+) + UTP (3-) + alpha-D-glucose 1-phosphate(2-)  (intracellular)
   Genes: FN1266

10. ATP:alpha-D-glucose-1-phosphate adenylyltransferase, EC 2.7.7.27
   H(+) + ATP + alpha-D-glucose 1-phosphate(2-) <=> diphosphate(3-) + ADP-D-glucose  (intracellular)
   Genes: FN0854 or FN0855

11. UTP:N-acetyl-alpha-D-glucosamine-1-phosphate uridylyltransferase, EC 2.7.7.23
   H(+) + diphosphate(3-) + UDP-N-acetyl-alpha-D-glucosamine(2-) <=> H(+) + UTP (3-) + N-acetyl-alpha-D-glucosamine 1-phosphate(2-)  (intracellular)
   Genes: FN1991

12. Acetyl-CoA:D-glucosamine-1-phosphate N-acetyltransferase, EC 2.3.1.157
   H(+) + CoA + N-acetyl-alpha-D-glucosamine 1-phosphate(2-) <=> acetyl-CoA(4-) + alpha-D-glucosamine 1-phosphate(1-)  (intracellular)
   Genes: FN1991

13. acetyl-CoA:D-glucosamine-6-phosphate N-acetyltransferase, EC 2.3.1.4
   H(+) + CoA + N-acetyl-D-glucosamine 6-phosphate <=> acetyl-CoA(4-) + 2-ammonio-2-deoxy-D-glucopyranose 6-phosphate(1-)  (intracellular)
   Genes: FN1133

14. L-glutamine:D-fructose-6-phosphate isomerase (deaminating), EC 2.6.1.16
   L-glutamine zwitterion + beta-D-fructofuranose 6-phosphate(2-) <=> 2-ammonio-2-deoxy-D-glucopyranose 6-phosphate(1-) + L-glutamate  (intracellular)
   Genes: FN0452 or FN1143 or FN1185

15. D-glucosamine-6-phosphate aminohydrolase (ketol isomerizing), EC 3.5.99.6
   H2O + 2-ammonio-2-deoxy-D-glucopyranose 6-phosphate(1-) <=> NH4(+) + beta-D-fructofuranose 6-phosphate(2-)  (intracellular)
   Genes: FN1143 or FN1185 or FN0452

16. alpha-D-Glucose 6-phosphate ketol-isomerase, EC 5.3.1.9
   beta-D-fructofuranose 6-phosphate(2-) <=> alpha-D-glucose 6-phosphate(2-)  (intracellular)
   Genes: FN2054

17. ATP:alpha-D-glucose 6-phosphotransferase, EC 2.7.1.1, 2.7.1.2
   H(+) + alpha-D-glucose 6-phosphate(2-) + ADP <=> ATP + alpha-D-glucose  (intracellular)
   Genes: FN1164

18. Polyphosphate:D-glucose 6-phosphotransferase, EC 2.7.1.63
   an oligophosphate + alpha-D-glucose <=> an oligophosphate + alpha-D-glucose 6-phosphate(2-)  (intracellular)
   Genes: FN1164

19. N-Acetyl-D-glucosamine-6-phosphate amidohydrolase, EC 3.5.1.25
   H2O + N-acetyl-D-glucosamine 6-phosphate <=> acetate + 2-ammonio-2-deoxy-D-glucopyranose 6-phosphate(1-)  (intracellular)
   Genes: FN1133

20. D-Glucosamine 1-phosphate 1,6-phosphomutase, EC 5.4.2.10, 5.4.2.2
   alpha-D-glucosamine 1-phosphate(1-) <=> 2-ammonio-2-deoxy-D-glucopyranose 6-phosphate(1-)  (intracellular)
   Genes: FN0366

21. UTP:alpha-D-galactose-1-phosphate uridylyltransferase, EC 2.7.7.10
   H(+) + diphosphate(3-) + UDP-alpha-D-galactose <=> H(+) + UTP (3-) + alpha-D-galactose 1-phosphate(2-)  (intracellular)
   Genes: FN2108

22. ATP:D-galactose 1-phosphotransferase, EC 2.7.1.6
   H(+) + alpha-D-galactose 1-phosphate(2-) + ADP <=> ATP + D-galactopyranose  (intracellular)
   Genes: FN2107

23. Phosphoenolpyruvate:UDP-N-acetyl-D-glucosamine 1-carboxyvinyl-transferase, EC 2.5.1.7
   UDP-N-acetyl-alpha-D-glucosamine(2-) + phosphoenolpyruvate <=> UDP-N-acetyl-3-O-(1-carboxylatovinyl)-alpha-D-glucosamine + phosphate  (intracellular)
   Genes: FN1520

24. UDP-N-acetylmuramate:NADP+ oxidoreductase, EC 1.1.1.158
   H(+) + NADH(2-) + UDP-N-acetyl-3-O-(1-carboxylatovinyl)-alpha-D-glucosamine <=> UDP-N-acetyl-alpha-D-muramate + NAD(+)  (intracellular)
   Genes: FN1455

25. UDP-N-acetylmuramate:NADP+ oxidoreductase, EC 1.1.1.158
   H(+) + UDP-N-acetyl-3-O-(1-carboxylatovinyl)-alpha-D-glucosamine + NADPH <=> NADP(+) + UDP-N-acetyl-alpha-D-muramate  (intracellular)
   Genes: FN1455

26. phosphoenolpyruvate:N-acetyl-D-mannosamine C-(1-carboxyvinyl)transferase (phosphate-hydrolysing, 2-carboxy-2-oxoethyl-forming), EC 2.5.1.56, 4.1.3.19
   H2O + N-acetyl-alpha-D-mannosamine + phosphoenolpyruvate <=> N-acetylneuraminate + phosphate  (intracellular)
   Genes: FN1684

27. D-Mannitol:NAD+ 2-oxidoreductase, EC 4.1.3.3
   pyruvate + N-acetyl-alpha-D-mannosamine <=> N-acetylneuraminate  (intracellular)
   Genes: FN1475

28. N-Acetyl-D-glucosamine 6-phosphate 2-epimerase, EC 5.1.3.9
   N-acetyl-D-glucosamine 6-phosphate <=> N-acetyl-D-mannosamine-6-phosphate  (intracellular)
   Genes: FN1476

29. phosphoenolpyruvate:N-acetyl-D-mannosamine-6-phosphate C-(1-carboxyvinyl)transferase (phosphate-hydrolysing, 2-carboxy-2-oxoethyl-forming), EC 2.5.1.56, 2.5.1.57
   N-acetyl-D-mannosamine-6-phosphate + H2O + phosphoenolpyruvate <=> N-acetylneuraminate-9-phosphate + phosphate  (intracellular)
   Genes: FN1684

Genes: FN0915, FN2054, FN0559, FN1164, FN1266, FN0629, FN0630, FN0631, FN0632, FN0378, FN1694, FN2109, FN2108, FN2107, FN0452, FN1143, FN1185, FN0854, FN0855, FN1991, FN1133, FN0366, FN1520, FN1455, FN1684, FN1476, FN1475, FN1547

Subsystem: Amino sugar and nucleotide sugar metabolism